# Cardiolipin Biosynthesis CL(18:1(9Z)/16:1(9Z)/20:4(5Z,8Z,11Z,14Z)/22:5(7Z,10Z,13Z,16Z,19Z)) (SMP0214355)

Organism: Homo sapiens
Category: Metabolite Pathway / Metabolic

## Summary
Cardiolipin (CL) is an important component of the inner mitochondrial membrane where it constitutes about 20% of the total lipid composition. It is essential for the optimal function of numerous enzymes that are involved in mitochondrial energy metabolism (Wikipedia). Cardiolipin biosynthesis occurs mainly in the mitochondria, but there also exists an alternative synthesis route for CDP-diacylglycerol that takes place in the endoplasmic reticulum. This second route may supplement this pathway. All membrane-localized enzymes are coloured dark green in the image. First, dihydroxyacetone phosphate (or glycerone phosphate) from glycolysis is used by the cytosolic enzyme glycerol-3-phosphate dehydrogenase [NAD(+)] to synthesize sn-glycerol 3-phosphate. Second, the mitochondrial outer membrane enzyme glycerol-3-phosphate acyltransferase esterifies an acyl-group to the sn-1 position of sn-glycerol 3-phosphate to form 1-acyl-sn-glycerol 3-phosphate (lysophosphatidic acid or LPA). Third, the enzyme 1-acyl-sn-glycerol-3-phosphate acyltransferase converts LPA into phosphatidic acid (PA or 1,2-diacyl-sn-glycerol 3-phosphate) by esterifying an acyl-group to the sn-2 position of the glycerol backbone. PA is then transferred to the inner mitochondrial membrane to continue cardiolipin synthesis. Fourth, magnesium-dependent phosphatidate cytidylyltransferase catalyzes the conversion of PA into CDP-diacylglycerol. Fifth, CDP-diacylglycerol--glycerol-3-phosphate 3-phosphatidyltransferase synthesizes phosphatidylglycerophosphate (PGP). Sixth, phosphatidylglycerophosphatase and protein-tyrosine phosphatase dephosphorylates PGP to form phosphatidylglycerol (PG). Last, cardiolipin synthase catalyzes the synthesis of cardiolipin by transferring a phosphatidyl group from a second CDP-diacylglycerol to PG. It requires a divalent metal cation cofactor.

## Reactions among these elements
1. Dihydroxyacetone phosphate + NADH => Glycerol 3-phosphate + NAD; enzyme: Glycerol-3-phosphate dehydrogenase [NAD(+)], cytoplasmic (GPD1)
2. Oleoyl-CoA + Glycerol 3-phosphate => Coenzyme A + LysoPA(18:1(9Z)/0:0); enzyme: Glycerol-3-phosphate acyltransferase (GPAM), glycerol-3-phosphate acyltransferase
3. LysoPA(18:1(9Z)/0:0) + Palmitoleyl-CoA => PA(18:1(9Z)/16:1(9Z)) + Coenzyme A; enzyme: 1-Acyl-sn-glycerol-3-phosphate acyltransferase epsilon (AGPAT5)
4. Cytidine triphosphate + PA(18:1(9Z)/16:1(9Z)) => Pyrophosphate + CDP-DG(18:1(9Z)/16:1(9Z)); enzyme: Phosphatidate cytidylyltransferase 2 (CDS2)
5. CDP-DG(18:1(9Z)/16:1(9Z)) + Glycerol 3-phosphate => PGP(18:1(9Z)/16:1(9Z)) + Cytidine monophosphate; enzyme: CDP-diacylglycerol--glycerol-3-phosphate 3-phosphatidyltransferase, mitochondrial (PGS1)

## Proteins
Glycerol-3-phosphate dehydrogenase [NAD(+)], cytoplasmic (GPD1, P21695); 1-Acyl-sn-glycerol-3-phosphate acyltransferase epsilon (AGPAT5, Q9NUQ2); Phosphatidate cytidylyltransferase 2 (CDS2, O95674); CDP-diacylglycerol--glycerol-3-phosphate 3-phosphatidyltransferase, mitochondrial (PGS1, Q32NB8); Phosphatidylglycerophosphatase and protein-tyrosine phosphatase 1 (PTPMT1, Q8WUK0); Cardiolipin synthase (CRLS1, Q9UJA2); Glycerol-3-phosphate acyltransferase

## Genes in the diagram
GPAM

## Metabolites
CDP-DG(18:1(9Z)/16:1(9Z)); CDP-DG(20:4(5Z,8Z,11Z,14Z)/22:5(7Z,10Z,13Z,16Z,19Z)); Coenzyme A; Cytidine monophosphate; Cytidine triphosphate; Dihydroxyacetone phosphate; Glycerol 3-phosphate; Hydrogen Ion; LysoPA(18:1(9Z)/0:0); NAD; NADH; Oleoyl-CoA; PA(18:1(9Z)/16:1(9Z)); Palmitoleyl-CoA; PG(16:0/16:0); PGP(18:1(9Z)/16:1(9Z)); Phosphate; Pyrophosphate; Water

## References
PMID 16678169, PMID 21173190, PMID 22409430, PMID 16460752, PMID 24549054, PMID 7772607, PMID 14702039, PMID 17974005